One subsystem of AGORA2 Staphylococcus aureus M0364, a genome-scale metabolic model of Staphylococcus aureus M0364, version 2.01: 8 reactions and 5 genes.

reaction | equation | compartment | EC | gene rule | PMID
1-deoxy-D-xylulose 5-phosphate synthase | Glyceraldehyde 3-phosphate + proton + Pyruvate -> Carbon dioxide + 1-deoxy-D-xylulose 5-phosphate | cytosol | 4.1.3.37 | - | -
geranylgeranyltranstransferase | 2-trans,6-trans,10-trans-geranylgeranyl diphosphate(3-) + Isopentenyl diphosphate -> all-trans-Pentaprenyl diphosphate + Diphosphate | cytosol | 2.5.1.81 | SYU_RS10890 or SYU_RS10900 | -
trans-pentaprenyltranstransferase | Isopentenyl diphosphate + all-trans-Pentaprenyl diphosphate -> all-trans-Hexaprenyl diphosphate + Diphosphate | cytosol | 2.5.1.90 | SYU_RS10890 or SYU_RS10900 | -
trans-hexaprenyltranstransferase | all-trans-Hexaprenyl diphosphate + Isopentenyl diphosphate -> all-trans-Heptaprenyl diphosphate + Diphosphate | cytosol | 2.5.1.30 | SYU_RS10900 and SYU_RS10890 | -
all-trans-Heptaprenyltransferase | all-trans-Heptaprenyl diphosphate + Isopentenyl diphosphate -> all-trans-Octaprenyl diphosphate + Diphosphate | cytosol | 2.5.1.90 | - | -
2-C-methyl-D-erythritol 4-phosphate cytidylyltransferase | 2-C-methyl-D-erythritol 4-phosphate + CTP + proton -> 4-(cytidine 5-diphospho)-2-C-methyl-D-erythritol + Diphosphate | cytosol | 2.7.7.60 | SYU_RS05065 or SYU_RS05045 | -
4-(cytidine 5-diphospho)-2-C-methyl-D-erythritol kinase | 4-(cytidine 5-diphospho)-2-C-methyl-D-erythritol + ATP -> 2-phospho-4-(cytidine 5-diphospho)-2-C-methyl-D-erythritol + ADP + proton | cytosol | 2.7.1.148 | SYU_RS06115 | -
prenyl transferase | Farnesyl diphosphate + 4 Isopentenyl diphosphate -> all-trans-Heptaprenyl diphosphate + 4 Diphosphate | cytosol | 2.5.1.30 | - | -

Subsystem: Terpenoid backbone biosynthesis